# Phosphatidylethanolamine Biosynthesis PE(22:4(7Z,10Z,13Z,16Z)/18:4(6Z,9Z,12Z,15Z)) (SMP0015733, PW016605)

Organism: Homo sapiens
Category: Metabolite Pathway / Metabolic

## Reactions and transport
1. Ethanolamine + Adenosine triphosphate => Adenosine diphosphate + Hydrogen Ion + O-Phosphoethanolamine; catalysed by Choline kinase alpha (CHKA); EC 2.7.1.82
2. Cytidine triphosphate + O-Phosphoethanolamine => CDP-Ethanolamine + Pyrophosphate; catalysed by Ethanolamine-phosphate cytidylyltransferase (PCYT2); EC 2.7.7.14
3. CDP-Ethanolamine + DG(22:4(7Z,10Z,13Z,16Z)/18:4(6Z,9Z,12Z,15Z)/0:0) => Cytidine monophosphate + PE(22:4(7Z,10Z,13Z,16Z)/18:4(6Z,9Z,12Z,15Z)); catalysed by Choline/ethanolaminephosphotransferase 1 (CEPT1)
4. PC(22:4(7Z,10Z,13Z,16Z)/18:4(6Z,9Z,12Z,15Z)) + L-Serine => Choline + PS(22:4(7Z,10Z,13Z,16Z)/18:4(6Z,9Z,12Z,15Z)); catalysed by Phosphatidylserine synthase 1 (PTDSS1); EC 2.7.8.-
5. PS(22:4(7Z,10Z,13Z,16Z)/18:4(6Z,9Z,12Z,15Z)) => Carbon dioxide + PE(22:4(7Z,10Z,13Z,16Z)/18:4(6Z,9Z,12Z,15Z)); catalysed by Phosphatidylserine decarboxylase proenzyme (PISD)

## Linked pathways
Phosphatidylcholine Biosynthesis via PC(22:4(7Z,10Z,13Z,16Z)/18:4(6Z,9Z,12Z,15Z))

## Proteins
Phosphatidylserine synthase 1 (PTDSS1, P48651); Phosphatidylserine decarboxylase proenzyme (PISD, Q9UG56); Ethanolamine-phosphate cytidylyltransferase (PCYT2, Q99447); Choline/ethanolaminephosphotransferase 1 (CEPT1, Q9Y6K0); Choline kinase alpha (CHKA, P35790)

## Metabolites
Adenosine diphosphate; Adenosine triphosphate; CDP-Ethanolamine; Carbon dioxide; Choline; Cytidine monophosphate; Cytidine triphosphate; DG(22:4(7Z,10Z,13Z,16Z)/18:4(6Z,9Z,12Z,15Z)/0:0); Ethanolamine; Hydrogen Ion; L-Serine; O-Phosphoethanolamine; PC(22:4(7Z,10Z,13Z,16Z)/18:4(6Z,9Z,12Z,15Z)); PE(22:4(7Z,10Z,13Z,16Z)/18:4(6Z,9Z,12Z,15Z)); PS(22:4(7Z,10Z,13Z,16Z)/18:4(6Z,9Z,12Z,15Z)); Pyrophosphate

## Summary
Phosphatidylethanolamines (PE) are a class of phospholipids that incorporate a phosphoric acid headgroup into a diacylglycerol backbone. They are the second most abundant phospholipid in eukaryotic cell membranes, and contrary to phosphatidylcholine, it is concentrated with phosphatidylserine in the cell membrane's inner leaflet. In Homo sapiens, there exist two phosphatidylethanolamine biosynthesis pathways. In the visualization, all enzymes that are dark green in colour are membrane-localized. The first pathway synthesizes phosphatidylethanolamine from ethanolamine via the Kennedy pathway. First, the cytosol-localized enzyme choline/ethanolamine kinase catalyzes the conversion of choline into phosphocholine. Second, choline-phosphate cytidylyltransferase, localized to the endoplasmic reticulum membrane, catalyzes the conversion of phosphocholine to CDP-choline. Last, choline/ethanolaminephosphotransferase catalyzes phosphatidylcholine biosynthesis from CDP-choline. It requires either magnesium or manganese ions as cofactors. Phosphatidylethanolamine is also synthesized from phosphatidylserine at the mitochondrial inner membrane by phosphatidylserine decarboxylase. Phosphatidylserine, itself, is synthesized using a base-exchange reaction with phosphatidylcholine. This reaction is catalyzed by phosphatidylserine synthase which is located in the endoplasmic reticulum membrane.

## References
PMID 22791820, PMID 10893425, PMID 19915674, PMID 1618328, PMID 16554811, PMID 15489334, PMID 9083101, PMID 14702039